Organism: Saccharomyces cerevisiae
Category: Metabolite Pathway / Metabolic

Description:
The biosynthesis of cardiolipin (CL) begins in the endoplasmic reticulum. Glycerone phosphate interacts with an NADPH resulting in the release of NADP and glycerol 3-phosphate. Glycerol 3-phosphate reacts with glycerol-3-phosphate O-acyltransferase resulting in the release of 1-acyl-sn-glycerol 3-phosphate (lysophosphatidic acid or LysoPA). The resulting compound reacts with an acyl-CoA via lysophosphatidate acyltransferase, resulting in the release of a phosphatidic acid (PA or 1,2-diacyl-sn-glycerol 3-phosphate). Phosphatidic acid is transported to the mitochondrial outer membrane. Once in, it gets transported into the mitochondrial inner membrane. The phosphatidic acid reacts with cytidine triphosphate through a phosphatidate cytidyltransferase resulting in the release of a CDP-diacylglycerol (CDP-DG). The resulting compound reacts with a glycerol 3-phosphate through a CDP-diacylglycerol-glycerol-3-phosphate 3-phosphatidyltransferase resulting in the release of cytidine monophosphate and phosphatidylglycerophosphate (PGP). PGP reacts with phosphatidylglycerophosphatase GEP4 resulting in the release of phosphatidylglycerol (PG). PG reacts with a CDP-DG through a cardiolipin synthase resulting in the release of CL and cytidine monophosphate. Cardiolipin remodelling begins with the removal of an acyl chain to form 1-monolysocardiolipin (1-MLCL) via the lipase Cld1p. This is followed by the enzyme Taz1p transferring an acyl chain from a phospholipid (e.g. phosphatidylcholine) to reform cardiolipin.

Proteins:
Glycerol-3-phosphate O-acyltransferase 2 (GPT2, P36148); Glycerol-3-phosphate O-acyltransferase 1 (SCT1, P32784); acyl-CoA:lyso-phospholipid acyltransferase (ALE1, Q08548); Probable 1-acyl-sn-glycerol-3-phosphate acyltransferase (SLC1, P33333); Lipase 4 (TGL4, P36165); Lysophosphatidic acid:oleoyl-CoA acyltransferase 1 (LOA1, Q06508); Lipase 5 (TGL5, Q12043); CDP-diacylglycerol--glycerol-3-phosphate 3-phosphatidyltransferase (PGS1, P25578); Phosphatidate cytidylyltransferase, mitochondrial (TAM41, P53230); Phosphatidylglycerophosphatase GEP4, mitochondrial (GEP4, P38812); Protein UPS1, mitochondrial (UPS1, Q05776); Mitochondrial distribution and morphology protein 34 (MDM34, P53083); Phosphatidate cytidylyltransferase (CDS1, P38221); Mitochondrial distribution and morphology protein 35 (MDM35, O60200); Maintenance of mitochondrial morphology protein 1 (MMM1, P41800); Mitochondrial distribution and morphology protein 10 (MDM10, P18409); Mitochondrial distribution and morphology protein 12 (MDM12, Q92328); Cardiolipin synthase (CMP-forming) (CRD1, Q07560); lipase Cldp1 (CENPK1137D_3078, N1P9W4); transacylase Taz1p (CENPK1137D_1833, N1NWI7)

Metabolites:
(2E)-Hexadecenoyl-CoA; 1-MLCL(0:0/10:0/14:0/18:1(9Z)); 1-palmitoylglycerol 3-phosphate; 2-MLCL(10:0/14:0/18:1(9Z)/0:0); CDP-DG(10:0/14:0); CDP-DG(18:1(9Z)/22:0); CL(10:0/14:0/18:1(9Z)/22:0); Coenzyme A; Cytidine monophosphate; Cytidine triphosphate; Glycerol 3-phosphate; Glycerone phosphate; Hydrogen Ion; NADP; NADPH; PA(10:0/14:0); PG(16:0/16:0); PGP(16:0/16:0); Palmityl-CoA; Phosphate; Pyrophosphate; Water

Reactions and transport:
1. Hydrogen Ion + Glycerone phosphate + NADPH => NADP + Glycerol 3-phosphate
2. (2E)-Hexadecenoyl-CoA + Glycerol 3-phosphate => Coenzyme A + 1-palmitoylglycerol 3-phosphate; catalyst: Glycerol-3-phosphate O-acyltransferase (GPT2, SCT1)
3. Palmityl-CoA + 1-palmitoylglycerol 3-phosphate => Coenzyme A + PA(10:0/14:0); catalyst: oleoyl-CoA: lysophosphatidate acyltransferase (LOA1, ALE1, TGL4, SLC1, TGL5)
4. Transport: PA(10:0/14:0) [Mitochondrial Outer Membrane] => PA(10:0/14:0) [Inner Membrane]; transporter: Ups1/Mdm35p heterodimer (UPS1, MDM35)
5. Transport: PA(10:0/14:0) [Endoplasmic Reticulum] => PA(10:0/14:0) [Mitochondrial Outer Membrane]; transporter: ERMES COMPLEX (MMM1, MDM12, MDM10, MDM34)
6. PA(10:0/14:0) + Cytidine triphosphate + Hydrogen Ion => CDP-DG(10:0/14:0) + Pyrophosphate; catalyst: Phosphatidate cytidylyltransferase (CDS1, TAM41); EC 2.7.7.41
7. CDP-DG(10:0/14:0) + Glycerol 3-phosphate => Cytidine monophosphate + PGP(16:0/16:0) + Hydrogen Ion; catalyst: CDP-diacylglycerol--glycerol-3-phosphate 3-phosphatidyltransferase (PGS1); EC 2.7.8.5
8. Water + PGP(16:0/16:0) => PG(16:0/16:0) + Phosphate; catalyst: Phosphatidylglycerophosphatase GEP4, mitochondrial (GEP4); EC 3.1.3.27
9. PG(16:0/16:0) + CDP-DG(18:1(9Z)/22:0) => Cytidine monophosphate + Hydrogen Ion + CL(10:0/14:0/18:1(9Z)/22:0); catalyst: Cardiolipin synthase (CMP-forming) (CRD1); EC 2.7.8.41
10. CL(10:0/14:0/18:1(9Z)/22:0) => CL(10:0/14:0/18:1(9Z)/22:0) (the change is not specified)
11. CL(10:0/14:0/18:1(9Z)/22:0) => 1-MLCL(0:0/10:0/14:0/18:1(9Z)); catalyst: lipase Cldp1 (CENPK1137D_3078)
12. 1-MLCL(0:0/10:0/14:0/18:1(9Z)) => 2-MLCL(10:0/14:0/18:1(9Z)/0:0)
13. 2-MLCL(10:0/14:0/18:1(9Z)/0:0) => 2-MLCL(10:0/14:0/18:1(9Z)/0:0) (the change is not specified)
14. 2-MLCL(10:0/14:0/18:1(9Z)/0:0) => CL(10:0/14:0/18:1(9Z)/22:0); catalyst: transacylase Taz1p (CENPK1137D_1833)

References:
PMID 8196651, PMID 7961476, PMID 15210723, PMID 7476212, PMID 8789261, PMID 9169874, PMID 11544256, PMID 8196765, PMID 24374639, PMID 7608137, PMID 1332308, PMID 8972579, PMID 8203164

Pathway: Cardiolipin Biosynthesis CL(10:0/14:0/18:1(9Z)/22:0) (SMP0003375, PW004173)